Shikimate Pathway in an organism or community that the file does not name
Subsystem of Model Exported from COBRA Toolbox (emilpaulitz/PCM), a genome-scale metabolic model of an organism or community that the file does not name. It holds 16 reactions and 8 genes.

1. 5-O-(1-Carboxyvinyl)-3-phosphoshikimate phosphate-lyase (chorismate-forming), EC 4.2.3.5
   5-Enolpyruvyl-shikimate-3-phosphate + 12.5904 prot_G00025 => Orthophosphate + Chorismate  (chloroplast)
   Genes: ATAre_1_1G44190

2. Phosphoenolpyruvate:D-erythrose-4-phosphate C-(1-carboxyvinyl)transferase (phosphate hydrolysing, 2-carboxy-2-oxoethyl-forming), EC 2.5.1.54
   H2O, water + Phosphoenolpyruvate + Erythrose 4-phosphate + 0.1111 prot_G00104 => Orthophosphate + 3-Deoxy-D-arabino-heptulosonate-7-phosphate  (chloroplast)
   Genes: ATAre_1_1G30590

3. Phosphoenolpyruvate:D-erythrose-4-phosphate C-(1-carboxyvinyl)transferase (phosphate hydrolysing, 2-carboxy-2-oxoethyl-forming) (reversible), EC 2.5.1.54
   Orthophosphate + 3-Deoxy-D-arabino-heptulosonate-7-phosphate + 0.1111 prot_G00104 => H2O, water + Phosphoenolpyruvate + Erythrose 4-phosphate  (chloroplast)
   Genes: ATAre_1_1G30590

4. Phosphoenolpyruvate:D-erythrose-4-phosphate C-(1-carboxyvinyl)transferase (phosphate hydrolysing, 2-carboxy-2-oxoethyl-forming), EC 2.5.1.54
   H2O, water + Phosphoenolpyruvate + Erythrose 4-phosphate + 0.106965 prot_G01135 => Orthophosphate + 3-Deoxy-D-arabino-heptulosonate-7-phosphate  (chloroplast)
   Genes: ATAre_1_4G40130

5. Phosphoenolpyruvate:D-erythrose-4-phosphate C-(1-carboxyvinyl)transferase (phosphate hydrolysing, 2-carboxy-2-oxoethyl-forming) (reversible), EC 2.5.1.54
   Orthophosphate + 3-Deoxy-D-arabino-heptulosonate-7-phosphate + 0.106965 prot_G01135 => H2O, water + Phosphoenolpyruvate + Erythrose 4-phosphate  (chloroplast)
   Genes: ATAre_1_4G40130

6. Phosphoenolpyruvate:D-erythrose-4-phosphate C-(1-carboxyvinyl)transferase (phosphate hydrolysing, 2-carboxy-2-oxoethyl-forming), EC 2.5.1.54
   H2O, water + Phosphoenolpyruvate + Erythrose 4-phosphate + 0.110316 prot_G00969 => Orthophosphate + 3-Deoxy-D-arabino-heptulosonate-7-phosphate  (chloroplast)
   Genes: ATAre_1_4G46460

7. Phosphoenolpyruvate:D-erythrose-4-phosphate C-(1-carboxyvinyl)transferase (phosphate hydrolysing, 2-carboxy-2-oxoethyl-forming) (reversible), EC 2.5.1.54
   Orthophosphate + 3-Deoxy-D-arabino-heptulosonate-7-phosphate + 0.110316 prot_G00969 => H2O, water + Phosphoenolpyruvate + Erythrose 4-phosphate  (chloroplast)
   Genes: ATAre_1_4G46460

8. 3-dehydroquinate hydro-lyase (reversible), EC 4.2.1.10
   H2O, water + 3-Dehydroshikimate + 0.0492312 prot_G00890 => 3-Dehydroquinate  (chloroplast)
   Genes: ATAre_1_3G15430

9. 3-dehydroquinate hydro-lyase, EC 4.2.1.10
   3-Dehydroquinate + 0.0492312 prot_G00890 => H2O, water + 3-Dehydroshikimate  (chloroplast)
   Genes: ATAre_1_3G15430

10. shikimate:NADP+ 3-oxidoreductase, EC 1.1.1.25, 1.1.1.282
   NADPH + H+, proton + 3-Dehydroshikimate + 0.046388 prot_G00890 => NADP+ + Shikimate  (chloroplast)
   Genes: ATAre_1_3G15430

11. SA kinase, EC 2.7.1.71
   Adenosine 5-triphosphate + Shikimate + 0.448197 prot_standard => Adenosine 5-diphosphate + H+, proton + Shikimate 3-phosphate  (chloroplast)

12. phosphoenolpyruvate:3-phosphoshikimate 5-O-(1-carboxyvinyl)-transferase, EC 2.5.1.19
   Phosphoenolpyruvate + Shikimate 3-phosphate + 0.128825 prot_G00405 => Orthophosphate + 5-Enolpyruvyl-shikimate-3-phosphate  (chloroplast)
   Genes: ATAre_1_1G44200

13. phosphoenolpyruvate:3-phosphoshikimate 5-O-(1-carboxyvinyl)-transferase (reversible), EC 2.5.1.19
   Orthophosphate + 5-Enolpyruvyl-shikimate-3-phosphate + 0.128825 prot_G00405 => Phosphoenolpyruvate + Shikimate 3-phosphate  (chloroplast)
   Genes: ATAre_1_1G44200

14. phosphoenolpyruvate:3-phosphoshikimate 5-O-(1-carboxyvinyl)-transferase, EC 2.5.1.19
   Phosphoenolpyruvate + Shikimate 3-phosphate + 0.128772 prot_G00419 => Orthophosphate + 5-Enolpyruvyl-shikimate-3-phosphate  (chloroplast)
   Genes: ATAre_1_2G43460

15. phosphoenolpyruvate:3-phosphoshikimate 5-O-(1-carboxyvinyl)-transferase (reversible), EC 2.5.1.19
   Orthophosphate + 5-Enolpyruvyl-shikimate-3-phosphate + 0.128772 prot_G00419 => Phosphoenolpyruvate + Shikimate 3-phosphate  (chloroplast)
   Genes: ATAre_1_2G43460

16. 2-Dehydro-3-deoxy-D-arabino-heptonate 7-phosphate phosphate-lyase (cyclyzing), EC 4.2.3.4
   3-Deoxy-D-arabino-heptulosonate-7-phosphate + 0.000445233 prot_G01522 => Orthophosphate + 3-Dehydroquinate  (chloroplast)
   Genes: ATAre_1_5G63850